# Cardiolipin Biosynthesis CL(18:0/18:1(9Z)/18:2(9Z,12Z)/18:0) (SMP0093652, PW094673)

Organism: Rattus norvegicus
Category: Metabolic

## Description
Cardiolipin (CL) is an important component of the inner mitochondrial membrane where it constitutes about 20% of the total lipid composition. It is essential for the optimal function of numerous enzymes that are involved in mitochondrial energy metabolism (Wikipedia). Cardiolipin biosynthesis occurs mainly in the mitochondria, but there also exists an alternative synthesis route for CDP-diacylglycerol that takes place in the endoplasmic reticulum. This second route may supplement this pathway. All membrane-localized enzymes are coloured dark green in the image. First, dihydroxyacetone phosphate (or glycerone phosphate) from glycolysis is used by the cytosolic enzyme glycerol-3-phosphate dehydrogenase [NAD(+)] to synthesize sn-glycerol 3-phosphate. Second, the mitochondrial outer membrane enzyme glycerol-3-phosphate acyltransferase esterifies an acyl-group to the sn-1 position of sn-glycerol 3-phosphate to form 1-acyl-sn-glycerol 3-phosphate (lysophosphatidic acid or LPA). Third, the enzyme 1-acyl-sn-glycerol-3-phosphate acyltransferase converts LPA into phosphatidic acid (PA or 1,2-diacyl-sn-glycerol 3-phosphate) by esterifying an acyl-group to the sn-2 position of the glycerol backbone. PA is then transferred to the inner mitochondrial membrane to continue cardiolipin synthesis. Fourth, magnesium-dependent phosphatidate cytidylyltransferase catalyzes the conversion of PA into CDP-diacylglycerol. Fifth, CDP-diacylglycerol--glycerol-3-phosphate 3-phosphatidyltransferase synthesizes phosphatidylglycerophosphate (PGP). Sixth, phosphatidylglycerophosphatase and protein-tyrosine phosphatase dephosphorylates PGP to form phosphatidylglycerol (PG). Last, cardiolipin synthase catalyzes the synthesis of cardiolipin by transferring a phosphatidyl group from a second CDP-diacylglycerol to PG. It requires a divalent metal cation cofactor.

## Proteins
Phosphatidate cytidylyltransferase (Cds2, G3V8W2); Phosphatidylglycerophosphatase and protein-tyrosine phosphatase 1 (Ptpmt1, G3V7B6); CDP-diacylglycerol--glycerol-3-phosphate 3-phosphatidyltransferase (Pgs1, D4A5W8); Cardiolipin synthase (CMP-forming) (Crls1, Q5U2V5); Glycerol-3-phosphate dehydrogenase [NAD(+)] (Gpd1l, D3ZAP9); Glycerol-3-phosphate acyltransferase 2, mitochondrial (Gpat2, D3ZI76); 1-acylglycerol-3-phosphate O-acyltransferase 1

## Metabolites
CDP-DG(18:0/18:1(9Z)); CDP-DG(18:2(9Z,12Z)/18:0); CL(18:0/18:1(9Z)/18:2(9Z,12Z)/18:0); Coenzyme A; Cytidine monophosphate; Cytidine triphosphate; Dihydroxyacetone phosphate; Glycerol 3-phosphate; Hydrogen Ion; LPA(18:0/0:0); NAD; NADH; Oleoyl-CoA; PA(18:0/18:1(9Z)); PG(18:0/18:1(9Z)); PGP(18:0/18:1(9Z)); Phosphate; Pyrophosphate; Stearoyl-CoA; Water

## Steps
1. NADH + Dihydroxyacetone phosphate + Hydrogen Ion => NAD + Glycerol 3-phosphate; enzyme: Glycerol-3-phosphate dehydrogenase [NAD(+)], cytoplasmic (Gpd1l)
2. Stearoyl-CoA + Glycerol 3-phosphate => Coenzyme A + LPA(18:0/0:0); enzyme: Glycerol-3-phosphate acyltransferase 2, mitochondrial (Gpat2)
3. LPA(18:0/0:0) + Oleoyl-CoA => Coenzyme A + PA(18:0/18:1(9Z)); enzyme: 1-acylglycerol-3-phosphate O-acyltransferase 1
4. Transport: PA(18:0/18:1(9Z)) [Mitochondrial Outer Membrane] => PA(18:0/18:1(9Z)) [Mitochondrial Inner Membrane]
5. Cytidine triphosphate + PA(18:0/18:1(9Z)) => CDP-DG(18:0/18:1(9Z)) + Pyrophosphate; enzyme: Phosphatidate cytidylyltransferase (Cds2); EC 2.7.7.41
6. CDP-DG(18:0/18:1(9Z)) + Glycerol 3-phosphate => Cytidine monophosphate + PGP(18:0/18:1(9Z)); enzyme: CDP-diacylglycerol--glycerol-3-phosphate 3-phosphatidyltransferase (Pgs1); EC 2.7.8.5
7. Water + PGP(18:0/18:1(9Z)) => PG(18:0/18:1(9Z)) + Phosphate; enzyme: Phosphatidylglycerophosphatase and protein-tyrosine phosphatase 1 (Ptpmt1)
8. PG(18:0/18:1(9Z)) + CDP-DG(18:2(9Z,12Z)/18:0) => Cytidine monophosphate + CL(18:0/18:1(9Z)/18:2(9Z,12Z)/18:0); enzyme: Cardiolipin synthase (CMP-forming) (Crls1)

## Linked pathways
Glycolysis via Dihydroxyacetone phosphate